Metabolic pathways - Pseudomonas sp. VLB120 (part 1 of 9)
KEGG pathway psv01100
Organism: Pseudomonas sp. VLB120 (Prokaryotes > Bacteria > other Gammaproteobacteria > Pseudomonas)
Genes are placed on KEGG's reference pathway by orthology. The organism may not use every step.
Only part of this genome's gene assignments is listed here.
Class: Pathway map

[Fatty acid biosynthesis, elongation (module M00083, complete in this genome)]
Step 1: Acetyl-[acyl-carrier protein] + Malonyl-[acyl-carrier protein] <=> Acetoacetyl-[acp]. Acetyl-[acyl-carrier protein] + Malonyl-[acyl-carrier protein] <=> Acetoacetyl-[acp] + CO2 + Acyl-carrier protein (R04355, EC 2.3.1.179, 2.3.1.41). Catalysed by 3-oxoacyl-[acyl-carrier-protein] synthase I: PVLB_01745, PVLB_16225; 3-oxoacyl-[acyl-carrier-protein] synthase II: PVLB_01730, PVLB_07185.
Step 2: Acetoacetyl-[acp] <=> (3R)-3-Hydroxybutanoyl-[acyl-carrier protein]. (3R)-3-Hydroxybutanoyl-[acyl-carrier protein] + NADP+ <=> Acetoacetyl-[acp] + NADPH + H+ (R04533, EC 1.1.1.100). Catalysed by 3-oxoacyl-[acyl-carrier protein] reductase: fabG1 (PVLB_01735), fabG2 (PVLB_06885), fabG3 (PVLB_07175), fabG4 (PVLB_22120).
Step 3: (3R)-3-Hydroxybutanoyl-[acyl-carrier protein] <=> But-2-enoyl-[acyl-carrier protein]. (3R)-3-Hydroxybutanoyl-[acyl-carrier protein] <=> But-2-enoyl-[acyl-carrier protein] + H2O (R04428, EC 4.2.1.59). Catalysed by 3-hydroxyacyl-[acyl-carrier protein] dehydratase / trans-2-decenoyl-[acyl-carrier protein] isomerase: PVLB_16220; 3-hydroxyacyl-[acyl-carrier-protein] dehydratase: fabZ (PVLB_19430).
Step 4: But-2-enoyl-[acyl-carrier protein] <=> Butyryl-[acp]. Butyryl-[acp] + NAD+ <=> But-2-enoyl-[acyl-carrier protein] + NADH + H+ (R04429, EC 1.3.1.9). Catalysed by enoyl-[acyl-carrier protein] reductase / trans-2-enoyl-CoA reductase (NAD+): PVLB_03955.
Step 5: Butyryl-[acp] + Malonyl-[acyl-carrier protein] <=> 3-Oxohexanoyl-[acp]. Butyryl-[acp] + Malonyl-[acyl-carrier protein] <=> 3-Oxohexanoyl-[acp] + CO2 + Acyl-carrier protein (R04952, EC 2.3.1.179, 2.3.1.41). Catalysed by 3-oxoacyl-[acyl-carrier-protein] synthase I: PVLB_01745, PVLB_16225; 3-oxoacyl-[acyl-carrier-protein] synthase II: PVLB_01730, PVLB_07185.
Step 6: 3-Oxohexanoyl-[acp] <=> (3R)-3-Hydroxyhexanoyl-[acyl-carrier protein]. (3R)-3-Hydroxyhexanoyl-[acyl-carrier protein] + NADP+ <=> 3-Oxohexanoyl-[acp] + NADPH + H+ (R04953, EC 1.1.1.100). Catalysed by 3-oxoacyl-[acyl-carrier protein] reductase: fabG1, fabG2, fabG3, fabG4.
Step 7: (3R)-3-Hydroxyhexanoyl-[acyl-carrier protein] <=> trans-Hex-2-enoyl-[acp]. (3R)-3-Hydroxyhexanoyl-[acyl-carrier protein] <=> trans-Hex-2-enoyl-[acp] + H2O (R04954, EC 4.2.1.59). Catalysed by 3-hydroxyacyl-[acyl-carrier protein] dehydratase / trans-2-decenoyl-[acyl-carrier protein] isomerase: PVLB_16220; 3-hydroxyacyl-[acyl-carrier-protein] dehydratase: fabZ.
Step 8: trans-Hex-2-enoyl-[acp] <=> Hexanoyl-[acp]. Hexanoyl-[acp] + NAD+ <=> trans-Hex-2-enoyl-[acp] + NADH + H+ (R04955, EC 1.3.1.9). Catalysed by enoyl-[acyl-carrier protein] reductase / trans-2-enoyl-CoA reductase (NAD+): PVLB_03955.
Step 9: Hexanoyl-[acp] + Malonyl-[acyl-carrier protein] <=> 3-Oxooctanoyl-[acp]. Hexanoyl-[acp] + Malonyl-[acyl-carrier protein] <=> 3-Oxooctanoyl-[acp] + CO2 + Acyl-carrier protein (R04957, EC 2.3.1.179, 2.3.1.41). Catalysed by 3-oxoacyl-[acyl-carrier-protein] synthase I: PVLB_01745, PVLB_16225; 3-oxoacyl-[acyl-carrier-protein] synthase II: PVLB_01730, PVLB_07185.
Step 10: 3-Oxooctanoyl-[acp] <=> (3R)-3-Hydroxyoctanoyl-[acyl-carrier protein]. (3R)-3-Hydroxyoctanoyl-[acyl-carrier protein] + NADP+ <=> 3-Oxooctanoyl-[acp] + NADPH + H+ (R04536, EC 1.1.1.100). Catalysed by 3-oxoacyl-[acyl-carrier protein] reductase: fabG1, fabG2, fabG3, fabG4.
Step 11: (3R)-3-Hydroxyoctanoyl-[acyl-carrier protein] <=> trans-Oct-2-enoyl-[acp]. (3R)-3-Hydroxyoctanoyl-[acyl-carrier protein] <=> trans-Oct-2-enoyl-[acp] + H2O (R04537, EC 4.2.1.59). Catalysed by 3-hydroxyacyl-[acyl-carrier protein] dehydratase / trans-2-decenoyl-[acyl-carrier protein] isomerase: PVLB_16220; 3-hydroxyacyl-[acyl-carrier-protein] dehydratase: fabZ.
Step 12: trans-Oct-2-enoyl-[acp] <=> Octanoyl-[acp]. Octanoyl-[acp] + NAD+ <=> trans-Oct-2-enoyl-[acp] + NADH + H+ (R04958, EC 1.3.1.9). Catalysed by enoyl-[acyl-carrier protein] reductase / trans-2-enoyl-CoA reductase (NAD+): PVLB_03955.
Step 13: Octanoyl-[acp] + Malonyl-[acyl-carrier protein] <=> 3-Oxodecanoyl-[acp]. Octanoyl-[acp] + Malonyl-[acyl-carrier protein] <=> 3-Oxodecanoyl-[acp] + CO2 + Acyl-carrier protein (R04960, EC 2.3.1.179, 2.3.1.41). Catalysed by 3-oxoacyl-[acyl-carrier-protein] synthase I: PVLB_01745, PVLB_16225; 3-oxoacyl-[acyl-carrier-protein] synthase II: PVLB_01730, PVLB_07185.
Step 14: 3-Oxodecanoyl-[acp] <=> (3R)-3-Hydroxydecanoyl-[acyl-carrier protein]. (3R)-3-Hydroxydecanoyl-[acyl-carrier protein] + NADP+ <=> 3-Oxodecanoyl-[acp] + NADPH (R04534, EC 1.1.1.100). Catalysed by 3-oxoacyl-[acyl-carrier protein] reductase: fabG1, fabG2, fabG3, fabG4.
Step 15: (3R)-3-Hydroxydecanoyl-[acyl-carrier protein] <=> trans-Dec-2-enoyl-[acp]. (3R)-3-Hydroxydecanoyl-[acyl-carrier protein] <=> trans-Dec-2-enoyl-[acp] + H2O (R04535, EC 4.2.1.59). Catalysed by 3-hydroxyacyl-[acyl-carrier protein] dehydratase / trans-2-decenoyl-[acyl-carrier protein] isomerase: PVLB_16220; 3-hydroxyacyl-[acyl-carrier-protein] dehydratase: fabZ.
Step 16: trans-Dec-2-enoyl-[acp] <=> Decanoyl-[acp]. Decanoyl-[acp] + NAD+ <=> trans-Dec-2-enoyl-[acp] + NADH + H+ (R04961, EC 1.3.1.9). Catalysed by enoyl-[acyl-carrier protein] reductase / trans-2-enoyl-CoA reductase (NAD+): PVLB_03955.
Step 17: Decanoyl-[acp] + Malonyl-[acyl-carrier protein] <=> 3-Oxododecanoyl-[acp]. Decanoyl-[acp] + Malonyl-[acyl-carrier protein] <=> 3-Oxododecanoyl-[acp] + CO2 + Acyl-carrier protein (R04963, EC 2.3.1.179, 2.3.1.41). Catalysed by 3-oxoacyl-[acyl-carrier-protein] synthase I: PVLB_01745, PVLB_16225; 3-oxoacyl-[acyl-carrier-protein] synthase II: PVLB_01730, PVLB_07185.
Step 18: 3-Oxododecanoyl-[acp] <=> (3R)-3-Hydroxydodecanoyl-[acyl-carrier protein]. (3R)-3-Hydroxydodecanoyl-[acyl-carrier protein] + NADP+ <=> 3-Oxododecanoyl-[acp] + NADPH + H+ (R04964, EC 1.1.1.100). Catalysed by 3-oxoacyl-[acyl-carrier protein] reductase: fabG1, fabG2, fabG3, fabG4.
Step 19: (3R)-3-Hydroxydodecanoyl-[acyl-carrier protein] <=> trans-Dodec-2-enoyl-[acp]. (3R)-3-Hydroxydodecanoyl-[acyl-carrier protein] <=> trans-Dodec-2-enoyl-[acp] + H2O (R04965, EC 4.2.1.59). Catalysed by 3-hydroxyacyl-[acyl-carrier protein] dehydratase / trans-2-decenoyl-[acyl-carrier protein] isomerase: PVLB_16220; 3-hydroxyacyl-[acyl-carrier-protein] dehydratase: fabZ.
Step 20: trans-Dodec-2-enoyl-[acp] <=> Dodecanoyl-[acyl-carrier protein]. Dodecanoyl-[acyl-carrier protein] + NAD+ <=> trans-Dodec-2-enoyl-[acp] + NADH + H+ (R04724, EC 1.3.1.9). Catalysed by enoyl-[acyl-carrier protein] reductase / trans-2-enoyl-CoA reductase (NAD+): PVLB_03955.
Step 21: Dodecanoyl-[acyl-carrier protein] + Malonyl-[acyl-carrier protein] <=> 3-Oxotetradecanoyl-[acp]. Dodecanoyl-[acyl-carrier protein] + Malonyl-[acyl-carrier protein] <=> 3-Oxotetradecanoyl-[acp] + CO2 + Acyl-carrier protein (R04726, EC 2.3.1.179, 2.3.1.41). Catalysed by 3-oxoacyl-[acyl-carrier-protein] synthase I: PVLB_01745, PVLB_16225; 3-oxoacyl-[acyl-carrier-protein] synthase II: PVLB_01730, PVLB_07185.
Step 22: 3-Oxotetradecanoyl-[acp] <=> (3R)-3-Hydroxytetradecanoyl-[acyl-carrier protein]. (3R)-3-Hydroxytetradecanoyl-[acyl-carrier protein] + NADP+ <=> 3-Oxotetradecanoyl-[acp] + NADPH + H+ (R04566, EC 1.1.1.100). Catalysed by 3-oxoacyl-[acyl-carrier protein] reductase: fabG1, fabG2, fabG3, fabG4.
Step 23: (3R)-3-Hydroxytetradecanoyl-[acyl-carrier protein] <=> trans-Tetradec-2-enoyl-[acp]. (3R)-3-Hydroxytetradecanoyl-[acyl-carrier protein] <=> trans-Tetradec-2-enoyl-[acp] + H2O (R04568, EC 4.2.1.59). Catalysed by 3-hydroxyacyl-[acyl-carrier protein] dehydratase / trans-2-decenoyl-[acyl-carrier protein] isomerase: PVLB_16220; 3-hydroxyacyl-[acyl-carrier-protein] dehydratase: fabZ.
Step 24: trans-Tetradec-2-enoyl-[acp] <=> Tetradecanoyl-[acp]. Tetradecanoyl-[acp] + NAD+ <=> trans-Tetradec-2-enoyl-[acp] + NADH + H+ (R04966, EC 1.3.1.9). Catalysed by enoyl-[acyl-carrier protein] reductase / trans-2-enoyl-CoA reductase (NAD+): PVLB_03955.
Step 25: Tetradecanoyl-[acp] + Malonyl-[acyl-carrier protein] <=> 3-Oxohexadecanoyl-[acp]. Tetradecanoyl-[acp] + Malonyl-[acyl-carrier protein] <=> 3-Oxohexadecanoyl-[acp] + CO2 + Acyl-carrier protein (R04968, EC 2.3.1.179, 2.3.1.41). Catalysed by 3-oxoacyl-[acyl-carrier-protein] synthase I: PVLB_01745, PVLB_16225; 3-oxoacyl-[acyl-carrier-protein] synthase II: PVLB_01730, PVLB_07185.
Step 26: 3-Oxohexadecanoyl-[acp] <=> (3R)-3-Hydroxypalmitoyl-[acyl-carrier protein]. (3R)-3-Hydroxypalmitoyl-[acyl-carrier protein] + NADP+ <=> 3-Oxohexadecanoyl-[acp] + NADPH + H+ (R04543, EC 1.1.1.100). Catalysed by 3-oxoacyl-[acyl-carrier protein] reductase: fabG1, fabG2, fabG3, fabG4.
Step 27: (3R)-3-Hydroxypalmitoyl-[acyl-carrier protein] <=> trans-Hexadec-2-enoyl-[acp]. (3R)-3-Hydroxypalmitoyl-[acyl-carrier protein] <=> trans-Hexadec-2-enoyl-[acp] + H2O (R04544, EC 4.2.1.59). Catalysed by 3-hydroxyacyl-[acyl-carrier protein] dehydratase / trans-2-decenoyl-[acyl-carrier protein] isomerase: PVLB_16220; 3-hydroxyacyl-[acyl-carrier-protein] dehydratase: fabZ.
Step 28: trans-Hexadec-2-enoyl-[acp] <=> Hexadecanoyl-[acp]. Hexadecanoyl-[acp] + NAD+ <=> trans-Hexadec-2-enoyl-[acp] + NADH + H+ (R04969, EC 1.3.1.9). Catalysed by enoyl-[acyl-carrier protein] reductase / trans-2-enoyl-CoA reductase (NAD+): PVLB_03955.

[beta-Oxidation (module M00087, complete in this genome)]
Step 1: Palmitoyl-CoA <=> trans-Hexadec-2-enoyl-CoA. Palmitoyl-CoA + FAD <=> trans-Hexadec-2-enoyl-CoA + FADH2 (R01279, EC 1.3.8.7, 1.3.99.-). Catalysed by acyl-CoA dehydrogenase: PVLB_10075; acyl-CoA dehydrogenase: fadE (PVLB_07065).
Step 2: trans-Hexadec-2-enoyl-CoA <=> (S)-3-Hydroxyhexadecanoyl-CoA. (S)-3-Hydroxyhexadecanoyl-CoA <=> trans-Hexadec-2-enoyl-CoA + H2O (R04738, EC 4.2.1.17). Catalysed by enoyl-CoA hydratase: PVLB_08685, PVLB_12595, PVLB_26517; 3-hydroxyacyl-CoA dehydrogenase / enoyl-CoA hydratase / 3-hydroxybutyryl-CoA epimerase / enoyl-CoA isomerase: fadB (PVLB_07890).
Step 3: (S)-3-Hydroxyhexadecanoyl-CoA <=> 3-Oxopalmitoyl-CoA. (S)-3-Hydroxyhexadecanoyl-CoA + NAD+ <=> 3-Oxopalmitoyl-CoA + NADH + H+ (R04737, EC 1.1.1.35). Catalysed by 3-hydroxyacyl-CoA dehydrogenase / enoyl-CoA hydratase / 3-hydroxybutyryl-CoA epimerase / enoyl-CoA isomerase: fadB.
Step 4: 3-Oxopalmitoyl-CoA <=> Tetradecanoyl-CoA + Acetyl-CoA. Tetradecanoyl-CoA + Acetyl-CoA <=> CoA + 3-Oxopalmitoyl-CoA (R03991, EC 2.3.1.16). Catalysed by acetyl-CoA acyltransferase: PVLB_12665, fadA (PVLB_07895).
Step 5: Tetradecanoyl-CoA <=> trans-Tetradec-2-enoyl-CoA. Tetradecanoyl-CoA + FAD <=> trans-Tetradec-2-enoyl-CoA + FADH2 (R03990, EC 1.3.8.7, 1.3.99.-). Catalysed by acyl-CoA dehydrogenase: PVLB_10075; acyl-CoA dehydrogenase: fadE.
Step 6: trans-Tetradec-2-enoyl-CoA <=> (S)-3-Hydroxytetradecanoyl-CoA. (S)-3-Hydroxytetradecanoyl-CoA <=> trans-Tetradec-2-enoyl-CoA + H2O (R04740, EC 4.2.1.17). Catalysed by enoyl-CoA hydratase: PVLB_08685, PVLB_12595, PVLB_26517; 3-hydroxyacyl-CoA dehydrogenase / enoyl-CoA hydratase / 3-hydroxybutyryl-CoA epimerase / enoyl-CoA isomerase: fadB.
Step 7: (S)-3-Hydroxytetradecanoyl-CoA <=> 3-Oxotetradecanoyl-CoA. (S)-3-Hydroxytetradecanoyl-CoA + NAD+ <=> 3-Oxotetradecanoyl-CoA + NADH (R04739, EC 1.1.1.35). Catalysed by 3-hydroxyacyl-CoA dehydrogenase / enoyl-CoA hydratase / 3-hydroxybutyryl-CoA epimerase / enoyl-CoA isomerase: fadB.
Step 8: 3-Oxotetradecanoyl-CoA <=> Lauroyl-CoA + Acetyl-CoA. Lauroyl-CoA + Acetyl-CoA <=> CoA + 3-Oxotetradecanoyl-CoA (R03858, EC 2.3.1.16). Catalysed by acetyl-CoA acyltransferase: PVLB_12665, fadA.
Step 9: Lauroyl-CoA <=> 2-trans-Dodecenoyl-CoA. Lauroyl-CoA + FAD <=> 2-trans-Dodecenoyl-CoA + FADH2 (R03857, EC 1.3.8.7, 1.3.99.-). Catalysed by acyl-CoA dehydrogenase: PVLB_10075; acyl-CoA dehydrogenase: fadE.
Step 10: 2-trans-Dodecenoyl-CoA <=> (S)-3-Hydroxydodecanoyl-CoA. (S)-3-Hydroxydodecanoyl-CoA <=> 2-trans-Dodecenoyl-CoA + H2O (R04170, EC 4.2.1.17). Catalysed by enoyl-CoA hydratase: PVLB_08685, PVLB_12595, PVLB_26517; 3-hydroxyacyl-CoA dehydrogenase / enoyl-CoA hydratase / 3-hydroxybutyryl-CoA epimerase / enoyl-CoA isomerase: fadB.
Step 11: (S)-3-Hydroxydodecanoyl-CoA <=> 3-Oxododecanoyl-CoA. (S)-3-Hydroxydodecanoyl-CoA + NAD+ <=> 3-Oxododecanoyl-CoA + NADH + H+ (R04741, EC 1.1.1.35). Catalysed by 3-hydroxyacyl-CoA dehydrogenase / enoyl-CoA hydratase / 3-hydroxybutyryl-CoA epimerase / enoyl-CoA isomerase: fadB.
Step 12: 3-Oxododecanoyl-CoA <=> Decanoyl-CoA + Acetyl-CoA. Decanoyl-CoA + Acetyl-CoA <=> CoA + 3-Oxododecanoyl-CoA (R04742, EC 2.3.1.16). Catalysed by acetyl-CoA acyltransferase: PVLB_12665, fadA.
Step 13: Decanoyl-CoA <=> trans-Dec-2-enoyl-CoA. Decanoyl-CoA + FAD <=> trans-Dec-2-enoyl-CoA + FADH2 (R04754, EC 1.3.8.7, 1.3.99.-). Catalysed by acyl-CoA dehydrogenase: PVLB_10075; acyl-CoA dehydrogenase: fadE.
Step 14: trans-Dec-2-enoyl-CoA <=> (S)-Hydroxydecanoyl-CoA. (S)-Hydroxydecanoyl-CoA <=> trans-Dec-2-enoyl-CoA + H2O (R04744, EC 4.2.1.17). Catalysed by enoyl-CoA hydratase: PVLB_08685, PVLB_12595, PVLB_26517; 3-hydroxyacyl-CoA dehydrogenase / enoyl-CoA hydratase / 3-hydroxybutyryl-CoA epimerase / enoyl-CoA isomerase: fadB.
Step 15: (S)-Hydroxydecanoyl-CoA <=> 3-Oxodecanoyl-CoA. Reaction R04743.
Step 16: 3-Oxodecanoyl-CoA <=> Octanoyl-CoA + Acetyl-CoA. Octanoyl-CoA + Acetyl-CoA <=> CoA + 3-Oxodecanoyl-CoA (R03778, EC 2.3.1.16). Catalysed by acetyl-CoA acyltransferase: PVLB_12665, fadA.
Step 17: Octanoyl-CoA <=> trans-Oct-2-enoyl-CoA. Octanoyl-CoA + FAD <=> trans-Oct-2-enoyl-CoA + FADH2 (R03777, EC 1.3.8.7, 1.3.99.-). Catalysed by acyl-CoA dehydrogenase: PVLB_10075; acyl-CoA dehydrogenase: fadE.
Step 18: trans-Oct-2-enoyl-CoA <=> (S)-3-Hydroxyoctanoyl-CoA. (S)-3-Hydroxyoctanoyl-CoA <=> trans-Oct-2-enoyl-CoA + H2O (R04746, EC 4.2.1.17). Catalysed by enoyl-CoA hydratase: PVLB_08685, PVLB_12595, PVLB_26517; 3-hydroxyacyl-CoA dehydrogenase / enoyl-CoA hydratase / 3-hydroxybutyryl-CoA epimerase / enoyl-CoA isomerase: fadB.
Step 19: (S)-3-Hydroxyoctanoyl-CoA <=> 3-Oxooctanoyl-CoA. (S)-3-Hydroxyoctanoyl-CoA + NAD+ <=> 3-Oxooctanoyl-CoA + NADH + H+ (R04745, EC 1.1.1.35). Catalysed by 3-hydroxyacyl-CoA dehydrogenase / enoyl-CoA hydratase / 3-hydroxybutyryl-CoA epimerase / enoyl-CoA isomerase: fadB.
Step 20: 3-Oxooctanoyl-CoA <=> Hexanoyl-CoA + Acetyl-CoA. Hexanoyl-CoA + Acetyl-CoA <=> CoA + 3-Oxooctanoyl-CoA (R04747, EC 2.3.1.16). Catalysed by acetyl-CoA acyltransferase: PVLB_12665, fadA.
Step 21: Hexanoyl-CoA <=> trans-Hex-2-enoyl-CoA. Hexanoyl-CoA + FAD <=> trans-Hex-2-enoyl-CoA + FADH2 (R04751, EC 1.3.8.1, 1.3.8.7, 1.3.99.-). Catalysed by butyryl-CoA dehydrogenase: PVLB_08680; acyl-CoA dehydrogenase: PVLB_10075; acyl-CoA dehydrogenase: fadE.
Step 22: trans-Hex-2-enoyl-CoA <=> (S)-Hydroxyhexanoyl-CoA. (S)-Hydroxyhexanoyl-CoA <=> trans-Hex-2-enoyl-CoA + H2O (R04749, EC 4.2.1.17). Catalysed by enoyl-CoA hydratase: PVLB_08685, PVLB_12595, PVLB_26517; 3-hydroxyacyl-CoA dehydrogenase / enoyl-CoA hydratase / 3-hydroxybutyryl-CoA epimerase / enoyl-CoA isomerase: fadB.
Step 23: (S)-Hydroxyhexanoyl-CoA <=> 3-Oxohexanoyl-CoA. (S)-Hydroxyhexanoyl-CoA + NAD+ <=> 3-Oxohexanoyl-CoA + NADH + H+ (R04748, EC 1.1.1.35). Catalysed by 3-hydroxyacyl-CoA dehydrogenase / enoyl-CoA hydratase / 3-hydroxybutyryl-CoA epimerase / enoyl-CoA isomerase: fadB.
Step 24: 3-Oxohexanoyl-CoA <=> Butanoyl-CoA + Acetyl-CoA. Acetyl-CoA + Butanoyl-CoA <=> CoA + 3-Oxohexanoyl-CoA (R01177, EC 2.3.1.16, 2.3.1.9). Catalysed by acetyl-CoA C-acetyltransferase: PVLB_03950, PVLB_08675, PVLB_12665, PVLB_15185, PVLB_22115; acetyl-CoA acyltransferase: PVLB_12665, fadA.
Step 25: Butanoyl-CoA <=> Crotonoyl-CoA. Butanoyl-CoA + FAD <=> FADH2 + Crotonoyl-CoA (R01175, EC 1.3.8.1, 1.3.8.7, 1.3.99.-). Catalysed by butyryl-CoA dehydrogenase: PVLB_08680; acyl-CoA dehydrogenase: PVLB_10075; acyl-CoA dehydrogenase: fadE.
Step 26: Crotonoyl-CoA <=> (S)-3-Hydroxybutanoyl-CoA. (S)-3-Hydroxybutanoyl-CoA <=> Crotonoyl-CoA + H2O (R03026, EC 4.2.1.17). Catalysed by enoyl-CoA hydratase: PVLB_08685, PVLB_12595, PVLB_26517; 3-hydroxyacyl-CoA dehydrogenase / enoyl-CoA hydratase / 3-hydroxybutyryl-CoA epimerase / enoyl-CoA isomerase: fadB.
Step 27: (S)-3-Hydroxybutanoyl-CoA <=> Acetoacetyl-CoA. (S)-3-Hydroxybutanoyl-CoA + NAD+ <=> Acetoacetyl-CoA + NADH + H+ (R01975, EC 1.1.1.35). Catalysed by 3-hydroxyacyl-CoA dehydrogenase / enoyl-CoA hydratase / 3-hydroxybutyryl-CoA epimerase / enoyl-CoA isomerase: fadB.
Step 28: Acetoacetyl-CoA <=> Acetyl-CoA. 2 Acetyl-CoA <=> CoA + Acetoacetyl-CoA (R00238, EC 2.3.1.16, 2.3.1.9). Catalysed by acetyl-CoA C-acetyltransferase: PVLB_03950, PVLB_08675, PVLB_12665, PVLB_15185, PVLB_22115; acetyl-CoA acyltransferase: PVLB_12665, fadA.

[Citrate cycle (TCA cycle, Krebs cycle) (module M00009, complete in this genome)]
Step 1: Acetyl-CoA + Oxaloacetate <=> Citrate. Citrate + CoA <=> Acetyl-CoA + H2O + Oxaloacetate (R00351, EC 2.3.3.1, 2.3.3.5). Catalysed by citrate synthase: gltA (PVLB_16320); 2-methylcitrate synthase: PVLB_08385.
Step 2: Citrate <=> Isocitrate. Citrate <=> cis-Aconitate + H2O (R01325, EC 4.2.1.3). Catalysed by aconitate hydratase: acnA (PVLB_07775); aconitate hydratase 2 / 2-methylisocitrate dehydratase: PVLB_08405. Then: Isocitrate <=> cis-Aconitate + H2O (R01900, EC 4.2.1.3). Catalysed by aconitate hydratase: acnA; aconitate hydratase 2 / 2-methylisocitrate dehydratase: PVLB_08405. Alternatively: Citrate <=> Isocitrate (R01324, EC 4.2.1.3). Catalysed by aconitate hydratase: acnA; aconitate hydratase 2 / 2-methylisocitrate dehydratase: PVLB_08405.
Step 3: Isocitrate <=> 2-Oxoglutarate. Isocitrate + NADP+ <=> Oxalosuccinate + NADPH + H+ (R01899, EC 1.1.1.42). Catalysed by isocitrate dehydrogenase: PVLB_14970, PVLB_14975. Then: Oxalosuccinate <=> 2-Oxoglutarate + CO2 (R00268, EC 1.1.1.42). Catalysed by isocitrate dehydrogenase: PVLB_14970, PVLB_14975. Alternatively: Isocitrate + NADP+ <=> 2-Oxoglutarate + CO2 + NADPH + H+ (R00267, EC 1.1.1.42). Catalysed by isocitrate dehydrogenase: PVLB_14970, PVLB_14975.
Step 4: 2-Oxoglutarate + Enzyme N6-(lipoyl)lysine => [Dihydrolipoyllysine-residue succinyltransferase] S-succinyldihydrolipoyllysine. 2-Oxoglutarate + Thiamin diphosphate <=> 3-Carboxy-1-hydroxypropyl-ThPP + CO2 (R00621, EC 1.2.4.2). Catalysed by 2-oxoglutarate dehydrogenase E1 component: sucA (PVLB_16295). Then: 3-Carboxy-1-hydroxypropyl-ThPP + Enzyme N6-(lipoyl)lysine <=> [Dihydrolipoyllysine-residue succinyltransferase] S-succinyldihydrolipoyllysine + Thiamin diphosphate (R03316, EC 1.2.4.2). Catalysed by 2-oxoglutarate dehydrogenase E1 component: sucA. Alternatively: 2-Oxoglutarate + Enzyme N6-(lipoyl)lysine <=> [Dihydrolipoyllysine-residue succinyltransferase] S-succinyldihydrolipoyllysine + CO2 (R01700, EC 1.2.4.2). Catalysed by 2-oxoglutarate dehydrogenase E1 component: sucA.
Step 5: [Dihydrolipoyllysine-residue succinyltransferase] S-succinyldihydrolipoyllysine => Succinyl-CoA + Enzyme N6-(dihydrolipoyl)lysine. Succinyl-CoA + Enzyme N6-(dihydrolipoyl)lysine <=> CoA + [Dihydrolipoyllysine-residue succinyltransferase] S-succinyldihydrolipoyllysine (R02570, EC 2.3.1.61). Catalysed by 2-oxoglutarate dehydrogenase E2 component (dihydrolipoamide succinyltransferase): PVLB_16290.
Step 6: Enzyme N6-(dihydrolipoyl)lysine <=> Enzyme N6-(lipoyl)lysine. Enzyme N6-(dihydrolipoyl)lysine + NAD+ <=> Enzyme N6-(lipoyl)lysine + NADH + H+ (R07618, EC 1.8.1.4). Catalysed by dihydrolipoyl dehydrogenase: PVLB_16285, PVLB_17465, PVLB_25430.
Step 7: Succinyl-CoA <=> Succinate. ATP + Succinate + CoA <=> ADP + Orthophosphate + Succinyl-CoA (R00405, EC 6.2.1.5). Catalysed by succinyl-CoA synthetase alpha subunit: PVLB_16275; succinyl-CoA synthetase beta subunit: sucC (PVLB_16280). Alternatively: Succinyl-CoA + Acetate <=> Acetyl-CoA + Succinate (R10343, EC 2.8.3.18). Catalysed by succinyl-CoA:acetate CoA-transferase: PVLB_00875.
Step 8: Succinate <=> Fumarate. Quinone + Succinate <=> Hydroquinone + Fumarate (R02164, EC 1.3.5.1). Catalysed by succinate dehydrogenase flavoprotein subunit: sdhA (PVLB_16305); succinate dehydrogenase iron-sulfur subunit: sdhB (PVLB_16300); succinate dehydrogenase cytochrome b subunit: PVLB_16315; succinate dehydrogenase membrane anchor subunit: PVLB_16310.
Step 9: Fumarate <=> (S)-Malate. (S)-Malate <=> Fumarate + H2O (R01082, EC 4.2.1.2). Catalysed by fumarate hydratase, class I: PVLB_04810; fumarate hydratase, class II: PVLB_06440, fumC (PVLB_20385).
Step 10: (S)-Malate <=> Oxaloacetate. (S)-Malate + NAD+ <=> Oxaloacetate + NADH + H+ (R00342, EC 1.1.1.37). Catalysed by malate dehydrogenase: PVLB_10715. Alternatively: (S)-Malate + Quinone <=> Oxaloacetate + Hydroquinone (R00361, EC 1.1.5.4). Catalysed by malate dehydrogenase (quinone): PVLB_07810, PVLB_18530, PVLB_21325.

[De novo purine biosynthesis, PRPP + glutamine => IMP (module M00048, complete in this genome)]
Step 1: 5-Phospho-alpha-D-ribose 1-diphosphate + L-Glutamine <=> 5-Phosphoribosylamine. 5-Phosphoribosylamine + Diphosphate + L-Glutamate <=> L-Glutamine + 5-Phospho-alpha-D-ribose 1-diphosphate + H2O (R01072, EC 2.4.2.14). Catalysed by amidophosphoribosyltransferase: PVLB_07385.
Step 2: 5-Phosphoribosylamine <=> 5'-Phosphoribosylglycinamide. ATP + 5-Phosphoribosylamine + Glycine <=> ADP + Orthophosphate + 5'-Phosphoribosylglycinamide (R04144, EC 6.3.4.13). Catalysed by phosphoribosylamine---glycine ligase: PVLB_03095.
Step 3: 5'-Phosphoribosylglycinamide <=> 5'-Phosphoribosyl-N-formylglycinamide. 10-Formyltetrahydrofolate + 5'-Phosphoribosylglycinamide <=> Tetrahydrofolate + 5'-Phosphoribosyl-N-formylglycinamide (R04325, EC 2.1.2.2). Catalysed by phosphoribosylglycinamide formyltransferase 1: purN (PVLB_06010). Alternatively: Formate + ATP + 5'-Phosphoribosylglycinamide <=> ADP + Orthophosphate + 5'-Phosphoribosyl-N-formylglycinamide (R06974, EC 6.3.1.21). Catalysed by phosphoribosylglycinamide formyltransferase 2: purT (PVLB_19855).
Step 4: 5'-Phosphoribosyl-N-formylglycinamide <=> 2-(Formamido)-N1-(5'-phosphoribosyl)acetamidine. ATP + 5'-Phosphoribosyl-N-formylglycinamide + L-Glutamine + H2O <=> ADP + Orthophosphate + 2-(Formamido)-N1-(5'-phosphoribosyl)acetamidine + L-Glutamate (R04463, EC 6.3.5.3). Catalysed by phosphoribosylformylglycinamidine synthase: PVLB_19995.
Step 5: 2-(Formamido)-N1-(5'-phosphoribosyl)acetamidine <=> Aminoimidazole ribotide. ATP + 2-(Formamido)-N1-(5'-phosphoribosyl)acetamidine <=> ADP + Orthophosphate + Aminoimidazole ribotide (R04208, EC 6.3.3.1). Catalysed by phosphoribosylformylglycinamidine cyclo-ligase: PVLB_06015.
Step 6: Aminoimidazole ribotide <=> 5-Carboxyamino-1-(5-phospho-D-ribosyl)imidazole. ATP + Aminoimidazole ribotide + HCO3- <=> ADP + Orthophosphate + 5-Carboxyamino-1-(5-phospho-D-ribosyl)imidazole (R07404, EC 6.3.4.18). Catalysed by 5-(carboxyamino)imidazole ribonucleotide synthase: PVLB_25265.
Step 7: 5-Carboxyamino-1-(5-phospho-D-ribosyl)imidazole <=> 1-(5-Phospho-D-ribosyl)-5-amino-4-imidazolecarboxylate (R07405, EC 5.4.99.18). Catalysed by 5-(carboxyamino)imidazole ribonucleotide mutase: purE (PVLB_25270).
Step 8: 1-(5-Phospho-D-ribosyl)-5-amino-4-imidazolecarboxylate <=> 1-(5'-Phosphoribosyl)-5-amino-4-(N-succinocarboxamide)-imidazole. ATP + 1-(5-Phospho-D-ribosyl)-5-amino-4-imidazolecarboxylate + L-Aspartate <=> ADP + Orthophosphate + 1-(5'-Phosphoribosyl)-5-amino-4-(N-succinocarboxamide)-imidazole (R04591, EC 6.3.2.6). Catalysed by phosphoribosylaminoimidazole-succinocarboxamide synthase: PVLB_18945.
Step 9: 1-(5'-Phosphoribosyl)-5-amino-4-(N-succinocarboxamide)-imidazole <=> 1-(5'-Phosphoribosyl)-5-amino-4-imidazolecarboxamide. 1-(5'-Phosphoribosyl)-5-amino-4-(N-succinocarboxamide)-imidazole <=> Fumarate + 1-(5'-Phosphoribosyl)-5-amino-4-imidazolecarboxamide (R04559, EC 4.3.2.2). Catalysed by adenylosuccinate lyase: PVLB_14995.
Step 10: 1-(5'-Phosphoribosyl)-5-amino-4-imidazolecarboxamide <=> 1-(5'-Phosphoribosyl)-5-formamido-4-imidazolecarboxamide. 10-Formyltetrahydrofolate + 1-(5'-Phosphoribosyl)-5-amino-4-imidazolecarboxamide <=> Tetrahydrofolate + 1-(5'-Phosphoribosyl)-5-formamido-4-imidazolecarboxamide (R04560, EC 2.1.2.3). Catalysed by phosphoribosylaminoimidazolecarboxamide formyltransferase / IMP cyclohydrolase: purH (PVLB_03100).
Step 11: 1-(5'-Phosphoribosyl)-5-formamido-4-imidazolecarboxamide <=> IMP. IMP + H2O <=> 1-(5'-Phosphoribosyl)-5-formamido-4-imidazolecarboxamide (R01127, EC 3.5.4.10). Catalysed by phosphoribosylaminoimidazolecarboxamide formyltransferase / IMP cyclohydrolase: purH.

[Pentose phosphate pathway (Pentose phosphate cycle) (module M00004, complete in this genome)]
Step 1: beta-D-Glucose 6-phosphate <=> D-Glucono-1,5-lactone 6-phosphate. beta-D-Glucose 6-phosphate + NADP+ <=> D-Glucono-1,5-lactone 6-phosphate + NADPH + H+ (R02736, EC 1.1.1.363, 1.1.1.49). Catalysed by glucose-6-phosphate 1-dehydrogenase: PVLB_10000, PVLB_20060, PVLB_25345. Alternatively: beta-D-Glucose 6-phosphate + NAD+ <=> D-Glucono-1,5-lactone 6-phosphate + NADH + H+ (R10907, EC 1.1.1.363). Catalysed by glucose-6-phosphate 1-dehydrogenase: PVLB_10000, PVLB_20060, PVLB_25345.
Step 2: D-Glucono-1,5-lactone 6-phosphate <=> 6-Phospho-D-gluconate. D-Glucono-1,5-lactone 6-phosphate + H2O <=> 6-Phospho-D-gluconate (R02035, EC 3.1.1.31). Catalysed by 6-phosphogluconolactonase: PVLB_20055; 6-phosphogluconolactonase: PVLB_07540.
Step 3: 6-Phospho-D-gluconate <=> D-Ribulose 5-phosphate. 6-Phospho-D-gluconate + NADP+ <=> D-Ribulose 5-phosphate + CO2 + NADPH + H+ (R01528, EC 1.1.1.44). Catalysed by 6-phosphogluconate dehydrogenase: PVLB_09995. Alternatively: 6-Phospho-D-gluconate + NAD+ <=> D-Ribulose 5-phosphate + CO2 + NADH + H+ (R10221, EC 1.1.1.343). Catalysed by 6-phosphogluconate dehydrogenase: PVLB_09995.
Step 4: D-Ribulose 5-phosphate <=> D-Xylulose 5-phosphate (R01529, EC 5.1.3.1). Catalysed by ribulose-phosphate 3-epimerase: PVLB_23130.
Step 5: From the product of step 3: D-Ribulose 5-phosphate <=> D-Ribose 5-phosphate. D-Ribose 5-phosphate <=> D-Ribulose 5-phosphate (R01056, EC 5.3.1.6). Catalysed by ribose 5-phosphate isomerase A: PVLB_01315.
Step 6: D-Ribose 5-phosphate + D-Xylulose 5-phosphate <=> Sedoheptulose 7-phosphate + D-Glyceraldehyde 3-phosphate. Sedoheptulose 7-phosphate + D-Glyceraldehyde 3-phosphate <=> D-Ribose 5-phosphate + D-Xylulose 5-phosphate (R01641, EC 2.2.1.1). Catalysed by transketolase: PVLB_02355.
Step 7: Sedoheptulose 7-phosphate + D-Glyceraldehyde 3-phosphate <=> D-Erythrose 4-phosphate + D-Fructose 6-phosphate (R08575, EC 2.2.1.2). Catalysed by transaldolase: PVLB_08050.
Step 8: D-Erythrose 4-phosphate + D-Xylulose 5-phosphate <=> D-Fructose 6-phosphate + D-Glyceraldehyde 3-phosphate. D-Fructose 6-phosphate + D-Glyceraldehyde 3-phosphate <=> D-Erythrose 4-phosphate + D-Xylulose 5-phosphate (R01067, EC 2.2.1.1). Catalysed by transketolase: PVLB_02355.
Step 9: D-Fructose 6-phosphate <=> alpha-D-Glucose 6-phosphate. alpha-D-Glucose 6-phosphate <=> D-Fructose 6-phosphate (R13199, EC 5.3.1.9). Catalysed by glucose-6-phosphate isomerase: pgi (PVLB_03580).
Step 10: alpha-D-Glucose 6-phosphate <=> beta-D-Glucose 6-phosphate (R02739, EC 5.1.3.15, 5.3.1.9). Catalysed by glucose-6-phosphate 1-epimerase: PVLB_25250; glucose-6-phosphate isomerase: pgi.

[Valine/isoleucine biosynthesis, pyruvate => valine / 2-oxobutanoate => isoleucine (module M00019, complete in this genome)]
Step 1: Pyruvate <=> (S)-2-Acetolactate. (S)-2-Acetolactate + CO2 <=> 2 Pyruvate (R00226, EC 2.2.1.6). Catalysed by acetolactate synthase I/II/III large subunit: PVLB_03695, PVLB_04985, PVLB_05770, PVLB_18270, PVLB_26092; acetolactate synthase I/III small subunit: ilvH (PVLB_03700).
Step 2: (S)-2-Acetolactate <=> 3-Hydroxy-3-methyl-2-oxobutanoic acid (R05071, EC 1.1.1.86). Catalysed by ketol-acid reductoisomerase: PVLB_03705.
Step 3: 3-Hydroxy-3-methyl-2-oxobutanoic acid => (R)-2,3-Dihydroxy-3-methylbutanoate. (R)-2,3-Dihydroxy-3-methylbutanoate + NADP+ <=> 3-Hydroxy-3-methyl-2-oxobutanoic acid + NADPH + H+ (R04440, EC 1.1.1.86). Catalysed by ketol-acid reductoisomerase: PVLB_03705.
* Alternative to steps 2-3: (S)-2-Acetolactate => (R)-2,3-Dihydroxy-3-methylbutanoate. (R)-2,3-Dihydroxy-3-methylbutanoate + NADP+ <=> (S)-2-Acetolactate + NADPH + H+ (R04439, EC 1.1.1.86). Catalysed by ketol-acid reductoisomerase: PVLB_03705.
Step 4: (R)-2,3-Dihydroxy-3-methylbutanoate <=> 3-Methyl-2-oxobutanoic acid. (R)-2,3-Dihydroxy-3-methylbutanoate <=> 3-Methyl-2-oxobutanoic acid + H2O (R04441, EC 4.2.1.9). Catalysed by dihydroxy-acid dehydratase: PVLB_01425.
Step 5: 3-Methyl-2-oxobutanoic acid <=> L-Valine. L-Valine + 2-Oxoglutarate <=> 3-Methyl-2-oxobutanoic acid + L-Glutamate (R01214, EC 2.6.1.42). Catalysed by branched-chain amino acid aminotransferase: PVLB_10475.
Step 6: New starting compound: 2-Oxobutanoate <=> (S)-2-Aceto-2-hydroxybutanoate. Pyruvate + 2-Oxobutanoate <=> (S)-2-Aceto-2-hydroxybutanoate + CO2 (R08648, EC 2.2.1.6). Catalysed by acetolactate synthase I/II/III large subunit: PVLB_03695, PVLB_04985, PVLB_05770, PVLB_18270, PVLB_26092; acetolactate synthase I/III small subunit: ilvH.
Step 7: (S)-2-Aceto-2-hydroxybutanoate <=> (R)-3-Hydroxy-3-methyl-2-oxopentanoate (R05069, EC 1.1.1.86). Catalysed by ketol-acid reductoisomerase: PVLB_03705.
Step 8: (R)-3-Hydroxy-3-methyl-2-oxopentanoate => (R)-2,3-Dihydroxy-3-methylpentanoate. (R)-2,3-Dihydroxy-3-methylpentanoate + NADP+ <=> (R)-3-Hydroxy-3-methyl-2-oxopentanoate + NADPH + H+ (R05068, EC 1.1.1.86). Catalysed by ketol-acid reductoisomerase: PVLB_03705.
Step 9: (R)-2,3-Dihydroxy-3-methylpentanoate <=> (S)-3-Methyl-2-oxopentanoic acid. (R)-2,3-Dihydroxy-3-methylpentanoate <=> (S)-3-Methyl-2-oxopentanoic acid + H2O (R05070, EC 4.2.1.9). Catalysed by dihydroxy-acid dehydratase: PVLB_01425.
Step 10: (S)-3-Methyl-2-oxopentanoic acid <=> L-Isoleucine. L-Isoleucine + 2-Oxoglutarate <=> (S)-3-Methyl-2-oxopentanoic acid + L-Glutamate (R02199, EC 2.6.1.42). Catalysed by branched-chain amino acid aminotransferase: PVLB_10475.
